749219.3 (emmamglass/PATHGENN): Nitrogen metabolism
Organism: Moraxella catarrhalis RH4
8 reactions and 12 genes.
The model file names no subsystems; reactions are grouped by the subsystem or pathway that their identifiers have in BiGG, VMH, KEGG or MetaCyc, so a group may be only a fragment of its pathway.
Gene identifiers with a prefix, such as mct:MCR_1119, appear to be sequence matches in KEGG and can belong to other species.

1. ATP:carbamate phosphotransferase (rxn01016_c), EC 2.7.2.2
   Carbamate + ATP <=> ADP + Carbamoylphosphate  (cytosol)
   Genes: haxi:HAALTHF_04080n or mct:MCR_1119 or mct:MCR_1126

2. reduced ferredoxin:dinitrogen oxidoreductase (ATP-hydrolysing) (rxn06874_c), EC 1.18.6.1
   N2 + 8 Reducedferredoxin + 16 H2O + 16 ATP <=> 8 Oxidizedferredoxin + H2 + 16 ADP + 16 Phosphate + 2 NH3 + 6 H+  (cytosol)
   Genes: dku:Desku_2205 or pdu:PDUR_13315 or cbe:Cbei_1999

3. Nitrile aminohydrolase (rxn00388_c), EC 3.5.5.1, 3.5.5.2, 3.5.5.5
   R-CN + 2 H2O <=> NH3 + Carboxylic acid  (cytosol)
   Genes: amc:MADE_1001325

4. Nitrite Reductase (Nad(P)H) (rxn00569_c), EC 1.7.1.4
   2 H2O + 3 NADP + NH3 => 3 NADPH + 4 H+ + Nitrite  (cytosol)

5. Nitrite Reductase (No-Forming) (rxn35316_c), EC 1.7.2.1
   H+ + Nitrite + Cytochrome c2+ <=> NO + H2O + Cytochrome c3+  (cytosol)
   Genes: mct:MCR_0135 or put:PT7_3282

6. ammonia:ferricytochrome-c oxidoreductase (rxn03978_c), EC 1.7.2.2
   2 H2O + NH3 + 6 Cytochrome c3+ <=> 7 H+ + Nitrite + 6 Cytochrome c2+  (cytosol)
   Genes: cyo:CD187_22175 or prag:EKN56_20175

7. Nitric-Oxide:Oxidized Azurin Oxidoreductase (rxn05890_c), EC 1.7.2.1
   Oxidized azurin + H2O + NO <=> Reduced azurin + H+ + Nitrite  (cytosol)
   Genes: mct:MCR_0135 or put:PT7_3282

8. ammonium-hydroxide:NADP+ oxidoreductase (rxn14028_c), EC 1.7.1.4
   3 NADH + 4 H+ + Nitrite => NH4OH + H2O + 3 NAD  (cytosol)
   Genes: aprs:BI364_15200

Genes: haxi:HAALTHF_04080n, mct:MCR_1119, mct:MCR_1126, dku:Desku_2205, pdu:PDUR_13315, cbe:Cbei_1999, amc:MADE_1001325, mct:MCR_0135, put:PT7_3282, cyo:CD187_22175, prag:EKN56_20175, aprs:BI364_15200